Transport, Outer Membrane Porin in Yoonia vestfoldensis
Subsystem of Yoonia_vestfoldensis (zimmermann-kogadeeva-group/Practical_Metabolic_modelling), a genome-scale metabolic model of Yoonia vestfoldensis. It holds 84 reactions and 4 genes.
The model file names no subsystems; reactions are grouped by the subsystem or pathway that their identifiers have in BiGG, VMH, KEGG or MetaCyc, so a group may be only a fragment of its pathway.

reaction | equation | compartment | EC | gene rule | PMID
ABUTtex: 4-aminobutyrate transport via diffusion (extracellular to periplasm) | 4-Aminobutanoate [extracellular space] <-> 4-Aminobutanoate [periplasm] | several | - | - | -
ACGAtex: N-Acetyl-D-glucosamine transport via diffusion (extracellular to periplasm) | N-Acetyl-D-glucosamine [extracellular space] <-> N-Acetyl-D-glucosamine [periplasm] | several | - | - | -
ACONCtex: Cisaconitat transport via diffusion extracellular to periplasm | Cis-Aconitate [extracellular space] <-> Cis-Aconitate [periplasm] | several | - | - | -
ACtex: Acetate transport via diffusion (extracellular to periplasm) | Acetate [extracellular space] <-> Acetate [periplasm] | several | - | 314232_SAMN02436109_GCA_000152785_01658 or 314232_SAMN02436109_GCA_000152785_02803 | -
ANHGMtex: GlcNAc-anhMurNAc transport via diffusion (extracellular to periplasm) | N-Acetyl-D-glucosamine(anhydrous)N-Acetylmuramic acid [extracellular space] <-> N-Acetyl-D-glucosamine(anhydrous)N-Acetylmuramic acid [periplasm] | several | - | - | -
ARGtex: L-arginine transport via diffusion (extracellular to periplasm) | L-Arginine [extracellular space] <-> L-Arginine [periplasm] | several | - | - | -
ASO3tex: Arsenite transport via diffusion (extracellular to periplasm) | Arsenite [extracellular space] <-> Arsenite [periplasm] | several | - | - | -
ASPtex: L-aspartate transport via diffusion (extracellular to periplasm) | L-Aspartate [extracellular space] <-> L-Aspartate [periplasm] | several | - | - | -
BUTSO3tex: Butanesulfonate transport via diffusion (extracellular to periplasm) | Butanesulfonate [extracellular space] <-> Butanesulfonate [periplasm] | several | - | 314232_SAMN02436109_GCA_000152785_01658 or 314232_SAMN02436109_GCA_000152785_02803 | -
BUTtex: Butyrate transport via diffusion (extracellular to periplasm) | Butyrate (n-C4:0) [extracellular space] <-> Butyrate (n-C4:0) [periplasm] | several | - | 314232_SAMN02436109_GCA_000152785_01658 or 314232_SAMN02436109_GCA_000152785_02803 | -
CA2tex: Calcium (Ca+2) transport via diffusion (extracellular to periplasm) | Calcium [extracellular space] <-> Calcium [periplasm] | several | 3.6.3.8 | 314232_SAMN02436109_GCA_000152785_01658 or 314232_SAMN02436109_GCA_000152785_02803 | -
CD2tex: Cadmium (Cd+2) transport via diffusion (extracellular to periplasm) | Cadmium [extracellular space] <-> Cadmium [periplasm] | several | - | 314232_SAMN02436109_GCA_000152785_01658 or 314232_SAMN02436109_GCA_000152785_02803 | -
CITtex: Citrate transport via diffusion (extracellular to periplasm) | Citrate [extracellular space] <-> Citrate [periplasm] | several | - | - | -
CLtex: Chloride (Cl-1) transport via diffusion (extracellular to periplasm) | Chloride [extracellular space] <-> Chloride [periplasm] | several | - | 314232_SAMN02436109_GCA_000152785_01658 or 314232_SAMN02436109_GCA_000152785_02803 | -
CO2tex: CO2 transport via diffusion (extracellular to periplasm) | CO2 [extracellular space] <-> CO2 [periplasm] | several | - | 314232_SAMN02436109_GCA_000152785_01658 or 314232_SAMN02436109_GCA_000152785_02803 (can also be spontaneous) | -
COBALT2tex: Cobalt (Co+2) transport via diffusion (extracellular to periplasm) | Co2+ [extracellular space] <-> Co2+ [periplasm] | several | - | 314232_SAMN02436109_GCA_000152785_01658 or 314232_SAMN02436109_GCA_000152785_02803 | -
CRNtex: L-carnitine transport via diffusion (extracellular to periplasm) | L-Carnitine [extracellular space] <-> L-Carnitine [periplasm] | several | - | - | -
CU2tex: Copper (Cu+2) transport via diffusion (extracellular to periplasm) | Copper [extracellular space] <-> Copper [periplasm] | several | - | 314232_SAMN02436109_GCA_000152785_01658 or 314232_SAMN02436109_GCA_000152785_02803 | -
CYANtex: Cyanide transport via diffusion (extracellular to periplasm) | Hydrogen cyanide [extracellular space] <-> Hydrogen cyanide [periplasm] | several | - | - | -
DCAtex: Decanoate transport via diffusion (extracellular to periplasm) | Decanoate (n-C10:0) [extracellular space] <-> Decanoate (n-C10:0) [periplasm] | several | - | - | -
ETHSO3tex: Ethanesulfonate transport via diffusion (extracellular to periplasm) | Ethanesulfonate [extracellular space] <-> Ethanesulfonate [periplasm] | several | - | 314232_SAMN02436109_GCA_000152785_01658 or 314232_SAMN02436109_GCA_000152785_02803 | -
ETOHtex: Ethanol transport via diffusion (extracellular to periplasm) | Ethanol [extracellular space] <-> Ethanol [periplasm] | several | - | 314232_SAMN02436109_GCA_000152785_01658 or 314232_SAMN02436109_GCA_000152785_02803 | -
FE2tex: Iron (II) transport via diffusion (extracellular to periplasm) | Fe2+ [extracellular space] <-> Fe2+ [periplasm] | several | - | 314232_SAMN02436109_GCA_000152785_01658 or 314232_SAMN02436109_GCA_000152785_02803 | -
FE3tex: Iron (III) transport via diffusion (extracellular to periplasm) | Iron (Fe3+) [extracellular space] <-> Iron (Fe3+) [periplasm] | several | - | 314232_SAMN02436109_GCA_000152785_01658 or 314232_SAMN02436109_GCA_000152785_02803 | -
FORtex: Formate transport via diffusion (extracellular to periplasm) | Formate [extracellular space] <-> Formate [periplasm] | several | - | 314232_SAMN02436109_GCA_000152785_01658 or 314232_SAMN02436109_GCA_000152785_02803 | -
G3PCtex: Glycero-3-phosphocholine transport via diffusion (extracellular to periplasm) | Sn-Glycero-3-phosphocholine [extracellular space] <-> Sn-Glycero-3-phosphocholine [periplasm] | several | - | - | -
G3PEtex: Glycero-3-phosphoethanolamine transport via diffusion (extracellular to periplasm) | Sn-Glycero-3-phosphoethanolamine [extracellular space] <-> Sn-Glycero-3-phosphoethanolamine [periplasm] | several | - | - | -
GALURtex: D-galacturonate transport via diffusion (extracellular to periplasm) | D-Galacturonate [extracellular space] <-> D-Galacturonate [periplasm] | several | - | 314232_SAMN02436109_GCA_000152785_01658 or 314232_SAMN02436109_GCA_000152785_02803 | -
GLCURtex: D-glucuronat transport via diffusion (extracellular to periplasm) | D-Glucuronate [extracellular space] <-> D-Glucuronate [periplasm] | several | - | 314232_SAMN02436109_GCA_000152785_01658 or 314232_SAMN02436109_GCA_000152785_02803 | -
GLCtex: Glucose transport via diffusion (extracellular to periplasm) | D-Glucose [extracellular space] <-> D-Glucose [periplasm] | several | - | - | -
GLNtex: L-glutamine transport via diffusion (extracellular to periplasm) | L-Glutamine [extracellular space] <-> L-Glutamine [periplasm] | several | - | - | -
GLUtex: L-glutamate transport via diffusion (extracellular to periplasm) | L-Glutamate [extracellular space] <-> L-Glutamate [periplasm] | several | - | - | -
GLYC2Ptex: Glycerol-2-phosphate transport via diffusion (extracellular to periplasm) | Glycerol 2-phosphate [extracellular space] <-> Glycerol 2-phosphate [periplasm] | several | - | - | -
GLYCtex: Glycerol transport via diffusion (extracellular to periplasm) | Glycerol [extracellular space] <-> Glycerol [periplasm] | several | - | 314232_SAMN02436109_GCA_000152785_01658 or 314232_SAMN02436109_GCA_000152785_02803 | -
GLYtex: Glycine transport via diffusion (extracellular to periplasm) | Glycine [extracellular space] <-> Glycine [periplasm] | several | - | - | -
H2O2tex: Hydrogen peroxide transport via diffusion (external) | Hydrogen peroxide [extracellular space] <-> Hydrogen peroxide [periplasm] | several | - | none (spontaneous) | -
H2Otex: H2O transport via diffusion (extracellular to periplasm) | H2O [extracellular space] <-> H2O [periplasm] | several | - | 314232_SAMN02436109_GCA_000152785_01658 or 314232_SAMN02436109_GCA_000152785_01675 or 314232_SAMN02436109_GCA_000152785_02803 (can also be spontaneous) | -
H2Stex: H2s transport via diffusion (extracellular to periplasm) | Hydrogen sulfide [extracellular space] <-> Hydrogen sulfide [periplasm] | several | - | - | -
H2tex: Hydrogen transport via diffusion (extracellular to periplasm) | Hydrogen [extracellular space] <-> Hydrogen [periplasm] | several | - | 314232_SAMN02436109_GCA_000152785_00413 or 314232_SAMN02436109_GCA_000152785_01658 or 314232_SAMN02436109_GCA_000152785_02803 | -
HIStex: L-histidine transport via diffusion (extracellular to periplasm) | L-Histidine [extracellular space] <-> L-Histidine [periplasm] | several | - | - | -
HXAtex: Hexanoate transport via diffusion (extracellular to periplasm) | Hexanoate (n-C6:0) [extracellular space] <-> Hexanoate (n-C6:0) [periplasm] | several | - | - | -
HYXNtex: Hypoxanthine transport via diffusion (extracellular to periplasm) | Hypoxanthine [extracellular space] <-> Hypoxanthine [periplasm] | several | - | 314232_SAMN02436109_GCA_000152785_01658 or 314232_SAMN02436109_GCA_000152785_02803 | -
Htex: Proton transport via diffusion (extracellular to periplasm) | H+ [extracellular space] <-> H+ [periplasm] | several | - | 314232_SAMN02436109_GCA_000152785_01658 or 314232_SAMN02436109_GCA_000152785_02803 | -
ICITtex: Citrate transport via diffusion extracellular to periplasm | Isocitrate [extracellular space] <-> Isocitrate [periplasm] | several | - | - | -
ILEtex: L-isoleucine transport via diffusion (extracellular to periplasm) | L-Isoleucine [extracellular space] <-> L-Isoleucine [periplasm] | several | - | 314232_SAMN02436109_GCA_000152785_01658 or 314232_SAMN02436109_GCA_000152785_02803 | -
ISETACtex: Isethionate transport via diffusion (extracellular to periplasm) | Isethionic acid [extracellular space] <-> Isethionic acid [periplasm] | several | - | 314232_SAMN02436109_GCA_000152785_01658 or 314232_SAMN02436109_GCA_000152785_02803 | -
Ktex: Potassium transport via diffusion (extracellular to periplasm) | Potassium [extracellular space] <-> Potassium [periplasm] | several | - | 314232_SAMN02436109_GCA_000152785_01658 or 314232_SAMN02436109_GCA_000152785_02803 | -
LCTStex: Lactose transport via diffusion (extracellular to periplasm) | Lactose [extracellular space] <-> Lactose [periplasm] | several | - | - | -
LEUtex: L-leucine transport via diffusion (extracellular to periplasm) | L-Leucine [extracellular space] <-> L-Leucine [periplasm] | several | - | 314232_SAMN02436109_GCA_000152785_01658 or 314232_SAMN02436109_GCA_000152785_02803 | -
LYStex: L-lysine transport via diffusion (extracellular to periplasm) | L-Lysine [extracellular space] <-> L-Lysine [periplasm] | several | - | 314232_SAMN02436109_GCA_000152785_01658 or 314232_SAMN02436109_GCA_000152785_02803 | -
MELIBtex: Melibiose transport via diffusion (extracellular to periplasm) | Melibiose [extracellular space] <-> Melibiose [periplasm] | several | - | - | -
MEOHtex: Methanol transport via diffusion (extracellular to periplasm) | Methanol [extracellular space] <-> Methanol [periplasm] | several | - | 314232_SAMN02436109_GCA_000152785_01658 or 314232_SAMN02436109_GCA_000152785_02803 (can also be spontaneous) | -
MG2tex: Magnesium (Mg+2) transport via diffusion (extracellular to periplasm) | Magnesium [extracellular space] <-> Magnesium [periplasm] | several | - | 314232_SAMN02436109_GCA_000152785_01658 or 314232_SAMN02436109_GCA_000152785_02803 | -
MNtex: Manganese (Mn+2) transport via diffusion (extracellular to periplasm) | Manganese [extracellular space] <-> Manganese [periplasm] | several | - | 314232_SAMN02436109_GCA_000152785_01658 or 314232_SAMN02436109_GCA_000152785_02803 | -
MOBDtex: Molybdate transport via diffusion (extracellular to periplasm) | Molybdate [extracellular space] <-> Molybdate [periplasm] | several | - | 314232_SAMN02436109_GCA_000152785_01658 or 314232_SAMN02436109_GCA_000152785_02803 | -
MSO3tex: Methanesulfonate transport via diffusion (extracellular to periplasm) | Methanesulfonate [extracellular space] <-> Methanesulfonate [periplasm] | several | - | 314232_SAMN02436109_GCA_000152785_01658 or 314232_SAMN02436109_GCA_000152785_02803 | -
NAtex: Sodium transport via diffusion (extracellular to periplasm) | Sodium [extracellular space] <-> Sodium [periplasm] | several | - | 314232_SAMN02436109_GCA_000152785_01658 or 314232_SAMN02436109_GCA_000152785_02803 | -
NH4tex: Ammonia transport via diffusion (extracellular to periplasm) | Ammonium [extracellular space] <-> Ammonium [periplasm] | several | - | 314232_SAMN02436109_GCA_000152785_01658 or 314232_SAMN02436109_GCA_000152785_02803 (can also be spontaneous) | -
NI2tex: Nickel transport via diffusion (extracellular to periplasm) | Nickel [extracellular space] <-> Nickel [periplasm] | several | - | 314232_SAMN02436109_GCA_000152785_01658 or 314232_SAMN02436109_GCA_000152785_02803 | -
NO2tex: Nitrite transport via diffusion (extracellular to periplasm) | Nitrite [extracellular space] <-> Nitrite [periplasm] | several | - | 314232_SAMN02436109_GCA_000152785_01658 or 314232_SAMN02436109_GCA_000152785_02803 | -
NO3tex: Nitrate transport via diffusion (extracellular to periplasm) | Nitrate [extracellular space] <-> Nitrate [periplasm] | several | - | 314232_SAMN02436109_GCA_000152785_01658 or 314232_SAMN02436109_GCA_000152785_02803 | -
O2tex: Oxygen transport via diffusion (extracellular to periplasm) | O2 [extracellular space] <-> O2 [periplasm] | several | - | none (spontaneous) | -
OCTAtex: Octanoate transport via diffusion (extracellular to periplasm) | Octanoate (n-C8:0) [extracellular space] <-> Octanoate (n-C8:0) [periplasm] | several | - | - | -
ORNtex: Ornithine transport via diffusion (extracellular to periplasm) | Ornithine [extracellular space] <-> Ornithine [periplasm] | several | - | - | -
PEAMNtex: Phenethylamine transport via diffusion (extracellular to periplasm) | Phenethylamine [extracellular space] <-> Phenethylamine [periplasm] | several | - | - | -
PItex: Phosphate transport via diffusion (extracellular to periplasm) | Phosphate [extracellular space] <-> Phosphate [periplasm] | several | - | 314232_SAMN02436109_GCA_000152785_01658 or 314232_SAMN02436109_GCA_000152785_02803 | -
PPAtex: Propionate transport via diffusion | Propionate (n-C3:0) [extracellular space] <-> Propionate (n-C3:0) [periplasm] | several | - | 314232_SAMN02436109_GCA_000152785_01658 or 314232_SAMN02436109_GCA_000152785_02803 | -
PROGLYtex: L-Prolinylglycine transport via diffusion (extracellular to periplasm) | L-Prolinylglycine [extracellular space] <-> L-Prolinylglycine [periplasm] | several | - | - | -
PROtex: L-proline transport via diffusion (extracellular to periplasm) | L-Proline [extracellular space] <-> L-Proline [periplasm] | several | - | - | -
PTRCtex: Putrescine transport via diffusion (extracellular to periplasm) | Putrescine [extracellular space] <-> Putrescine [periplasm] | several | - | - | -
PYRtex: Pyruvate transport via diffusion (extracellular to periplasm) | Pyruvate [extracellular space] <-> Pyruvate [periplasm] | several | - | 314232_SAMN02436109_GCA_000152785_01658 or 314232_SAMN02436109_GCA_000152785_02803 | -
RIBtex: Ribose transport via diffusion (extracellular to periplasm) | D-Ribose [extracellular space] <-> D-Ribose [periplasm] | several | - | - | -
SO3tex: Sulfite transport via diffusion (extracellular to periplasm) | Sulfite [extracellular space] <-> Sulfite [periplasm] | several | - | 314232_SAMN02436109_GCA_000152785_01658 or 314232_SAMN02436109_GCA_000152785_02803 | -
SO4tex: Sulfate transport via diffusion (extracellular to periplasm) | Sulfate [extracellular space] <-> Sulfate [periplasm] | several | - | 314232_SAMN02436109_GCA_000152785_01658 or 314232_SAMN02436109_GCA_000152785_02803 | -
SUCRtex: Sucrose transport transport via diffusion (extracellular to periplasm) | Sucrose [extracellular space] <-> Sucrose [periplasm] | several | - | - | -
SULFACtex: Sulfoaceate transport via diffusion (extracellular to periplasm) | Sulfoacetate [extracellular space] <-> Sulfoacetate [periplasm] | several | - | 314232_SAMN02436109_GCA_000152785_01658 or 314232_SAMN02436109_GCA_000152785_02803 | -
TAURtex: Taurine transport via diffusion (extracellular to periplasm) | Taurine [extracellular space] <-> Taurine [periplasm] | several | - | 314232_SAMN02436109_GCA_000152785_01658 or 314232_SAMN02436109_GCA_000152785_02803 | -
TCYNTtex: Thiocyanate transport via diffusion (extracellular to periplasm) | Thiocyanate [extracellular space] <-> Thiocyanate [periplasm] | several | - | - | -
THMtex: Thiamine transport via diffusion (extracellular to periplasm) | Thiamin [extracellular space] <-> Thiamin [periplasm] | several | - | - | -
THRtex: L-threonine transport via diffusion (extracellular to periplasm) | L-Threonine [extracellular space] <-> L-Threonine [periplasm] | several | - | - | -
TSULtex: Thiosulfate transport via diffusion (extracellular to periplasm) | Thiosulfate [extracellular space] <-> Thiosulfate [periplasm] | several | - | 314232_SAMN02436109_GCA_000152785_01658 or 314232_SAMN02436109_GCA_000152785_02803 | -
VALtex: L-valine transport via diffusion (extracellular to periplasm) | L-Valine [extracellular space] <-> L-Valine [periplasm] | several | - | 314232_SAMN02436109_GCA_000152785_01658 or 314232_SAMN02436109_GCA_000152785_02803 | -
XYLtex: D-xylose transport via diffusion (extracellular to periplasm) | D-Xylose [extracellular space] <-> D-Xylose [periplasm] | several | - | - | -
Zn2tex: Zinc (Zn+2) transport via diffusion (extracellular to periplasm) | Zinc [extracellular space] <-> Zinc [periplasm] | several | - | 314232_SAMN02436109_GCA_000152785_01658 or 314232_SAMN02436109_GCA_000152785_02803 | -

Genes: 314232_SAMN02436109_GCA_000152785_01658, 314232_SAMN02436109_GCA_000152785_02803, 314232_SAMN02436109_GCA_000152785_01675, 314232_SAMN02436109_GCA_000152785_00413